Ubiquinone and other terpenoid-quinone biosynthesis - Candidatus Karelsulcia muelleri SMDSEM
KEGG pathway sms00130
Organism: Candidatus Karelsulcia muelleri SMDSEM (Prokaryotes > Bacteria > Bacteroidota > Karelsulcia)
The steps and any description are KEGG's general ones. This genome's genes are matched to them by orthology.
Class: Metabolism > Metabolism of cofactors and vitamins

Reactions
* 2-Methoxy-6-all-trans-polyprenyl-1,4-benzoquinol => 5-Methoxy-2-methyl-3-(all-trans-polyprenyl)benzene-1,4-diol. S-Adenosyl-L-methionine + 2-Methoxy-6-all-trans-polyprenyl-1,4-benzoquinol <=> S-Adenosyl-L-homocysteine + 5-Methoxy-2-methyl-3-(all-trans-polyprenyl)benzene-1,4-diol (R09737, EC 2.1.1.201). Catalysed by demethylmenaquinone methyltransferase / 2-methoxy-6-polyprenyl-1,4-benzoquinol methylase: ubiE (SMDSEM_227).
* 1,4-Dihydroxy-2-naphthoate + all-trans-Polyprenyl diphosphate => Demethylmenaquinol. all-trans-Polyprenyl diphosphate + 1,4-Dihydroxy-2-naphthoate <=> Demethylmenaquinol + Diphosphate + CO2 (R10757, EC 2.5.1.74). Catalysed by 1,4-dihydroxy-2-naphthoate polyprenyltransferase: menA (SMDSEM_146).
* Demethylmenaquinol => Menaquinol. Demethylmenaquinol + S-Adenosyl-L-methionine <=> Menaquinol + S-Adenosyl-L-homocysteine (R09736, EC 2.1.1.163). Catalysed by demethylmenaquinone methyltransferase / 2-methoxy-6-polyprenyl-1,4-benzoquinol methylase: ubiE.
* 2-Polyprenyl-6-methoxy-1,4-benzoquinone + S-Adenosyl-L-methionine <=> 2-Polyprenyl-3-methyl-6-methoxy-1,4-benzoquinone + S-Adenosyl-L-homocysteine (R08774). Catalysed by demethylmenaquinone methyltransferase / 2-methoxy-6-polyprenyl-1,4-benzoquinol methylase: ubiE.
